# Metabolic pathways - Paraburkholderia hospita (part 8 of 12)
KEGG pathway phs01100
Organism: Paraburkholderia hospita (Prokaryotes > Bacteria > Betaproteobacteria > Paraburkholderia)
Genes are placed on KEGG's reference pathway by orthology. The organism may not use every step.

[Further reactions]
- Thiosulfate <=> Sulfate. Thiosulfate + 5 H2O + 8 Ferricytochrome c <=> 2 Sulfate + 8 Ferrocytochrome c + 10 H+ (R10151). Catalysed by sulfane dehydrogenase subunit SoxC: soxC (C2L64_44075); S-disulfanyl-L-cysteine oxidoreductase SoxD: C2L64_44070.
- Salicylate <=> 2,5-Dihydroxybenzoate. Salicylate + NADH + Oxygen + H+ <=> 2,5-Dihydroxybenzoate + NAD+ + H2O (R07709, EC 1.14.13.172). Catalysed by naphthalene 1,2-dioxygenase ferredoxin component: C2L64_35430.
- Salicylate <=> 2,5-Dihydroxybenzoate. Salicylate + NADPH + Oxygen + H+ <=> 2,5-Dihydroxybenzoate + NADP+ + H2O (R07710, EC 1.14.13.172). Catalysed by naphthalene 1,2-dioxygenase ferredoxin component: C2L64_35430.
- 2-Oxoadipate <=> Glutaryl-CoA. 2-Oxoadipate + CoA + NAD+ <=> Glutaryl-CoA + CO2 + NADH + H+ (R01933, EC 1.2.1.-). Catalysed by dihydrolipoyl dehydrogenase: lpdA, C2L64_25155; 2-oxoglutarate dehydrogenase E2 component (dihydrolipoamide succinyltransferase): C2L64_10040.
- 3-Dehydroshikimate <=> 3,4-Dihydroxybenzoate. 3-Dehydroshikimate <=> 3,4-Dihydroxybenzoate + H2O (R01627, EC 4.2.1.118). Catalysed by 3-dehydroshikimate dehydratase: C2L64_08430.
- Malonyl-[acyl-carrier protein] + Hexadecanoyl-[acp] <=> 3-Oxostearoyl-[acp]. Hexadecanoyl-[acp] + Malonyl-[acyl-carrier protein] <=> 3-Oxostearoyl-[acp] + Acyl-carrier protein + CO2 (R07762, EC 2.3.1.179, 2.3.1.41). Catalysed by 3-oxoacyl-[acyl-carrier-protein] synthase I: C2L64_03905, C2L64_03925; 3-oxoacyl-[acyl-carrier-protein] synthase II: C2L64_03920, fabF.
- 3-Oxostearoyl-[acp] <=> (3R)-3-Hydroxyoctadecanoyl-[acyl-carrier protein]. 3-Oxostearoyl-[acp] + NADPH + H+ <=> (3R)-3-Hydroxyoctadecanoyl-[acyl-carrier protein] + NADP+ (R07763, EC 1.1.1.100). Catalysed by 3-oxoacyl-[acyl-carrier protein] reductase: C2L64_01915, C2L64_03915, fabG, C2L64_07310, C2L64_09945, C2L64_11670, C2L64_25320, C2L64_30125, C2L64_35890, C2L64_40040, C2L64_40505, C2L64_42565, C2L64_42845, C2L64_43005.
- (3R)-3-Hydroxyoctadecanoyl-[acyl-carrier protein] <=> (2E)-Octadecenoyl-[acp]. (3R)-3-Hydroxyoctadecanoyl-[acyl-carrier protein] <=> (2E)-Octadecenoyl-[acp] + H2O (R07764, EC 2.3.1.-, 4.2.1.-). Catalysed by 3-hydroxyacyl-[acyl-carrier-protein] dehydratase: fabZ.
- (2E)-Octadecenoyl-[acp] <=> Octadecanoyl-[acyl-carrier protein]. (2E)-Octadecenoyl-[acp] + NADH + H+ <=> Octadecanoyl-[acyl-carrier protein] + NAD+ (R07765, EC 1.3.1.9). Catalysed by enoyl-[acyl-carrier protein] reductase I: C2L64_06325, C2L64_28865; enoyl-[acyl-carrier protein] reductase II: C2L64_33420.
- Retinol <=> Retinal. Retinol + NAD+ <=> Retinal + NADH + H+ (R02124, EC 1.1.1.1). Catalysed by S-(hydroxymethyl)glutathione dehydrogenase / alcohol dehydrogenase: C2L64_02675; alcohol dehydrogenase, propanol-preferring: C2L64_31080, C2L64_40325.
- CoA <=> Acyl-carrier protein. CoA + Apo-[acyl-carrier protein] <=> Adenosine 3',5'-bisphosphate + Acyl-carrier protein (R01625, EC 2.7.8.7, 2.7.8.-). Catalysed by holo-[acyl-carrier protein] synthase: C2L64_04680; 4'-phosphopantetheinyl transferase: C2L64_14090.
- Acetoacetyl-CoA <=> Acetoacetate. Succinyl-CoA + Acetoacetate <=> Succinate + Acetoacetyl-CoA (R00410, EC 2.8.3.5). Catalysed by 3-oxoacid CoA-transferase subunit A: C2L64_05305; 3-oxoacid CoA-transferase subunit B: C2L64_05310.
- Acetoacetyl-CoA <=> Acetoacetate. ATP + Acetoacetate + CoA <=> AMP + Diphosphate + Acetoacetyl-CoA (R01357, EC 6.2.1.16). Catalysed by acetoacetyl-CoA synthetase: C2L64_14175.
- Acetoacetyl-CoA <=> (S)-3-Hydroxybutanoyl-CoA. (S)-3-Hydroxybutanoyl-CoA + NADP+ <=> Acetoacetyl-CoA + NADPH + H+ (R01976, EC 1.1.1.157). Catalysed by 3-hydroxybutyryl-CoA dehydrogenase: C2L64_07835, C2L64_11320, C2L64_32210, C2L64_41345.
- (R)-3-Hydroxybutanoyl-CoA <=> Poly-beta-hydroxybutyrate. n (R)-3-Hydroxybutanoyl-CoA <=> Poly-beta-hydroxybutyrate + n CoA (R04254, EC 2.3.1.304). Catalysed by poly[(R)-3-hydroxyalkanoate] polymerase subunit PhaC: C2L64_09030, C2L64_20685, C2L64_24145, C2L64_41410.
- Poly-beta-hydroxybutyrate <=> (R)-3-((R)-3-Hydroxybutanoyloxy)butanoate. Poly-beta-hydroxybutyrate + H2O <=> Poly[(R)-3-hydroxybutanoate]x + (R)-3-((R)-3-Hydroxybutanoyloxy)butanoate (R05118, EC 3.1.1.75). Catalysed by poly(3-hydroxybutyrate) depolymerase: C2L64_11835, C2L64_32200, C2L64_47835.
- 3-Oxopropanoate <=> beta-Alanine. L-Alanine + 3-Oxopropanoate <=> Pyruvate + beta-Alanine (R00907, EC 2.6.1.18). Catalysed by beta-alanine--pyruvate transaminase: C2L64_19840.
- 3-Oxopropanoate <=> beta-Alanine. beta-Alanine + 2-Oxoglutarate <=> 3-Oxopropanoate + L-Glutamate (R00908, EC 2.6.1.19). Catalysed by 4-aminobutyrate aminotransferase: C2L64_21475.
- Propanoyl-CoA <=> Propanoyl phosphate. Propanoyl-CoA + Orthophosphate <=> Propanoyl phosphate + CoA (R00921, EC 2.3.1.8). Catalysed by phosphate acetyltransferase: C2L64_28855.
- Propanoyl-CoA <=> 2-Methylacetoacetyl-CoA. Propanoyl-CoA + Acetyl-CoA <=> CoA + 2-Methylacetoacetyl-CoA (R00927, EC 2.3.1.16). Catalysed by acetyl-CoA acyltransferase: C2L64_02170.
- Propanoyl-CoA <=> Enzyme N6-(S-propyldihydrolipoyl)lysine. Propanoyl-CoA + Enzyme N6-(dihydrolipoyl)lysine <=> CoA + Enzyme N6-(S-propyldihydrolipoyl)lysine (R10998, EC 2.3.1.168). Catalysed by 2-oxoisovalerate dehydrogenase E2 component (dihydrolipoyl transacylase): C2L64_20330.
- 2-Chloro-3-oxoadipate <=> 2,5-Dichloro-4-oxohex-2-enedioate. 2,5-Dichloro-4-oxohex-2-enedioate + 2 NADH + 2 H+ <=> 2-Chloro-3-oxoadipate + Hydrochloric acid + 2 NAD+ (R06848, EC 1.3.1.32). Catalysed by maleylacetate reductase: C2L64_24280, C2L64_28365, C2L64_40535, C2L64_49325, C2L64_52630.
- 2,5-Dichloro-4-oxohex-2-enedioate <=> 2,5-Dichloro-carboxymethylenebut-2-en-4-olide. 2,5-Dichloro-carboxymethylenebut-2-en-4-olide + H2O <=> 2,5-Dichloro-4-oxohex-2-enedioate (R06835, EC 3.1.1.45). Catalysed by carboxymethylenebutenolidase: C2L64_00580, C2L64_18725, C2L64_18900, C2L64_31620, C2L64_35490, C2L64_52625.
- 2,3,5-Trichloro-cis,cis-muconate <=> 3,4,6-Trichlorocatechol. 3,4,6-Trichlorocatechol + Oxygen <=> 2,3,5-Trichloro-cis,cis-muconate (R06833, EC 1.13.11.-). Catalysed by chlorocatechol 1,2-dioxygenase: C2L64_52615.
- Fumarate <=> L-Aspartate. L-Aspartate <=> Fumarate + Ammonia (R00490, EC 4.3.1.1). Catalysed by aspartate ammonia-lyase: aspA (C2L64_19610).
- L-Glutamate <=> L-Glutamine. L-Glutamine + H2O <=> L-Glutamate + Ammonia (R00256, EC 6.3.5.5). Catalysed by carbamoyl-phosphate synthase large subunit: carB; carbamoyl-phosphate synthase small subunit: C2L64_04835.
- L-Glutamate <=> D-Glutamate (R00260, EC 5.1.1.3). Catalysed by glutamate racemase: C2L64_11090.
- 2-Oxoglutarate <=> L-Glutamate. 2 L-Glutamate + NADP+ <=> L-Glutamine + 2-Oxoglutarate + NADPH + H+ (R00114, EC 1.4.1.13). Catalysed by glutamate synthase (NADPH) large chain: C2L64_16600; glutamate synthase (NADPH) small chain: gltD.
- L-Glutamate <=> (S)-1-Pyrroline-5-carboxylate. (S)-1-Pyrroline-5-carboxylate + NAD+ + 2 H2O <=> L-Glutamate + NADH + H+ (R00707, EC 1.2.1.88). Catalysed by 1-pyrroline-5-carboxylate dehydrogenase: pruA; RHH-type transcriptional regulator, proline utilization regulon repressor / proline dehydrogenase / delta 1-pyrroline-5-carboxylate dehydrogenase: putA, C2L64_49660.
- 2-Oxoglutarate <=> L-Glutamate. L-Glutamate + NAD+ + H2O <=> 2-Oxoglutarate + Ammonia + NADH + H+ (R00243, EC 1.4.1.2, 1.4.1.3). Catalysed by glutamate dehydrogenase (NAD(P)+): C2L64_15395; glutamate dehydrogenase: C2L64_21545.
- Glyoxylate <=> 2-Hydroxy-3-oxopropanoate. 2 Glyoxylate <=> 2-Hydroxy-3-oxopropanoate + CO2 (R00013, EC 4.1.1.47). Catalysed by tartronate-semialdehyde synthase: gcl (C2L64_09380).
- 2-Hydroxy-3-oxopropanoate <=> 2-Dehydro-3-deoxy-D-glucarate. 2-Hydroxy-3-oxopropanoate + Pyruvate <=> 2-Dehydro-3-deoxy-D-glucarate (R03277, EC 4.1.2.20). Catalysed by 2-dehydro-3-deoxyglucarate aldolase: C2L64_00215, C2L64_37960.
- Glyoxylate <=> Glycolate. Glycolate + NADP+ <=> Glyoxylate + NADPH + H+ (R00465, EC 1.1.1.79). Catalysed by glyoxylate/hydroxypyruvate/2-ketogluconate reductase: C2L64_04500, C2L64_07070; glyoxylate/hydroxypyruvate reductase: C2L64_01090, C2L64_36990.
- (4R)-4-Hydroxy-2-oxoglutarate <=> L-erythro-4-Hydroxyglutamate. L-erythro-4-Hydroxyglutamate + 2-Oxoglutarate <=> (4R)-4-Hydroxy-2-oxoglutarate + L-Glutamate (R05052, EC 2.6.1.1). Catalysed by aspartate aminotransferase: C2L64_20850, C2L64_40670.
- L-erythro-4-Hydroxyglutamate <=> L-1-Pyrroline-3-hydroxy-5-carboxylate. L-1-Pyrroline-3-hydroxy-5-carboxylate + NAD+ + 2 H2O <=> L-erythro-4-Hydroxyglutamate + NADH + H+ (R04444, EC 1.2.1.88). Catalysed by 1-pyrroline-5-carboxylate dehydrogenase: pruA; RHH-type transcriptional regulator, proline utilization regulon repressor / proline dehydrogenase / delta 1-pyrroline-5-carboxylate dehydrogenase: putA, C2L64_49660.
- L-erythro-4-Hydroxyglutamate <=> L-1-Pyrroline-3-hydroxy-5-carboxylate. L-1-Pyrroline-3-hydroxy-5-carboxylate + NADP+ + 2 H2O <=> L-erythro-4-Hydroxyglutamate + NADPH + H+ (R04445, EC 1.2.1.88). Catalysed by 1-pyrroline-5-carboxylate dehydrogenase: pruA; RHH-type transcriptional regulator, proline utilization regulon repressor / proline dehydrogenase / delta 1-pyrroline-5-carboxylate dehydrogenase: putA, C2L64_49660.
- L-erythro-4-Hydroxyglutamate <=> L-4-Hydroxyglutamate semialdehyde. L-erythro-4-Hydroxyglutamate + NADH + H+ <=> L-4-Hydroxyglutamate semialdehyde + NAD+ + H2O (R05051, EC 1.2.1.88). Catalysed by 1-pyrroline-5-carboxylate dehydrogenase: pruA; RHH-type transcriptional regulator, proline utilization regulon repressor / proline dehydrogenase / delta 1-pyrroline-5-carboxylate dehydrogenase: putA, C2L64_49660.
- Glyoxylate <=> Glycolate. Glycolate + Acceptor <=> Glyoxylate + Reduced acceptor (R00476, EC 1.1.99.14). Catalysed by glycolate dehydrogenase FAD-linked subunit: C2L64_15070, C2L64_41360; glycolate dehydrogenase FAD-binding subunit: C2L64_15080, C2L64_41365; glycolate dehydrogenase iron-sulfur subunit: C2L64_15085, C2L64_41370.
- L-Serine + Glyoxylate <=> Glycine + Hydroxypyruvate. L-Serine + Pyruvate <=> Hydroxypyruvate + L-Alanine (R00585, EC 2.6.1.51). Catalysed by alanine-glyoxylate transaminase / serine-glyoxylate transaminase / serine-pyruvate transaminase: C2L64_14500, C2L64_21730, C2L64_32525.
- Glycolaldehyde <=> Glycolate. Glycolaldehyde + NAD+ + H2O <=> Glycolate + NADH + H+ (R01333, EC 1.2.1.21). Catalysed by lactaldehyde dehydrogenase / glycolaldehyde dehydrogenase: C2L64_31155.
- Pyridoxine <=> Pyridoxine phosphate. ATP + Pyridoxine <=> ADP + Pyridoxine phosphate (R01909, EC 2.7.1.35). Catalysed by pyridoxine kinase: C2L64_10630.
- Hydroxypyruvate <=> 2-Hydroxy-3-oxopropanoate (R01394, EC 5.3.1.22). Catalysed by hydroxypyruvate isomerase: hyi (C2L64_09385), hyi (C2L64_25480).
- Glycine <=> L-2-Amino-3-oxobutanoic acid. Acetyl-CoA + Glycine <=> CoA + L-2-Amino-3-oxobutanoic acid (R00371, EC 2.3.1.29). Catalysed by glycine C-acetyltransferase: C2L64_33120.
- Glycine <=> L-Threonine. L-Threonine <=> Glycine + Acetaldehyde (R00751, EC 4.1.2.48). Catalysed by threonine aldolase: C2L64_05065, C2L64_30260.
- L-Threonine <=> L-2-Amino-3-oxobutanoic acid. L-Threonine + NAD+ <=> L-2-Amino-3-oxobutanoic acid + NADH + H+ (R01465, EC 1.1.1.103). Catalysed by threonine 3-dehydrogenase: C2L64_33115.
- alpha-Aminopropiononitrile <=> Alanine. alpha-Aminopropiononitrile + 2 H2O <=> Alanine + Ammonia (R03542, EC 3.5.5.1). Catalysed by nitrilase: C2L64_25980, C2L64_29890, C2L64_40025.
- gamma-Amino-gamma-cyanobutanoate <=> Glutamate. gamma-Amino-gamma-cyanobutanoate + 2 H2O <=> Glutamate + Ammonia (R01887, EC 3.5.5.1). Catalysed by nitrilase: C2L64_25980, C2L64_29890, C2L64_40025.
- L-Aspartate <=> D-Aspartate (R00491, EC 5.1.1.13). Catalysed by aspartate racemase: C2L64_19605, C2L64_25060, C2L64_34285.
- Pyruvate <=> (S)-Lactate. (S)-Lactate + 2 Ferricytochrome c <=> Pyruvate + 2 Ferrocytochrome c + 2 H+ (R00196, EC 1.1.2.3). Catalysed by L-lactate dehydrogenase (cytochrome): lldD (C2L64_35885).
- Acetate <=> Acetyl adenylate. ATP + Acetate <=> Diphosphate + Acetyl adenylate (R00316, EC 6.2.1.1). Catalysed by acetyl-CoA synthetase: C2L64_10990, acs, C2L64_28080.
- Acetyl adenylate <=> Acetyl-CoA. Acetyl adenylate + CoA <=> AMP + Acetyl-CoA (R00236, EC 6.2.1.1). Catalysed by acetyl-CoA synthetase: C2L64_10990, acs, C2L64_28080.
- Acetaldehyde <=> Acetate. Acetaldehyde + NAD+ + H2O <=> Acetate + NADH + H+ (R00710, EC 1.2.1.3). Catalysed by aldehyde dehydrogenase (NAD+): C2L64_06900, C2L64_10855, C2L64_12210, C2L64_22095, C2L64_27945, C2L64_28275, C2L64_28370, C2L64_29005, C2L64_36850, C2L64_36935, C2L64_40195.
- Acetaldehyde <=> Acetate. Acetaldehyde + NADP+ + H2O <=> Acetate + NADPH + H+ (R00711, EC 1.2.1.-). Catalysed by aldehyde dehydrogenase: C2L64_00055.
- Phosphonoacetaldehyde <=> Phosphonoacetate. Phosphonoacetaldehyde + NAD+ + H2O <=> Phosphonoacetate + NADH + H+ (R04251, EC 1.2.1.-). Catalysed by phosphonoacetaldehyde dehydrogenase: phnY (C2L64_27725), phnY (C2L64_33575).
- Phosphonoacetate <=> Acetate. Phosphonoacetate + H2O <=> Acetate + Orthophosphate (R00318, EC 3.11.1.2). Catalysed by phosphonoacetate hydrolase: phnA (C2L64_27730), phnA (C2L64_33580).
- Methylphosphonate <=> alpha-D-Ribose 1-methylphosphonate 5-triphosphate. ATP + Methylphosphonate <=> alpha-D-Ribose 1-methylphosphonate 5-triphosphate + Adenine (R10185, EC 2.7.8.37). Catalysed by alpha-D-ribose 1-methylphosphonate 5-triphosphate synthase subunit PhnL: phnL (C2L64_21365); alpha-D-ribose 1-methylphosphonate 5-triphosphate synthase subunit PhnI: C2L64_21380; alpha-D-ribose 1-methylphosphonate 5-triphosphate synthase subunit PhnH: C2L64_21385; alpha-D-ribose 1-methylphosphonate 5-triphosphate synthase subunit PhnG: phnG (C2L64_21390).
- alpha-D-Ribose 1-methylphosphonate 5-triphosphate <=> alpha-D-Ribose 1-methylphosphonate 5-phosphate. alpha-D-Ribose 1-methylphosphonate 5-triphosphate + H2O <=> alpha-D-Ribose 1-methylphosphonate 5-phosphate + Diphosphate (R10186, EC 3.6.1.63). Catalysed by alpha-D-ribose 1-methylphosphonate 5-triphosphate diphosphatase: C2L64_21360.
- alpha-D-Ribose 1-methylphosphonate 5-phosphate <=> alpha-D-Ribose 1,2-cyclic phosphate 5-phosphate. alpha-D-Ribose 1-methylphosphonate 5-phosphate + S-Adenosyl-L-methionine + Reduced acceptor <=> alpha-D-Ribose 1,2-cyclic phosphate 5-phosphate + Methane + L-Methionine + 5'-Deoxyadenosine + Acceptor (R10204, EC 4.7.1.1). Catalysed by alpha-D-ribose 1-methylphosphonate 5-phosphate C-P lyase: C2L64_21375.
- D-Ribose 1,5-bisphosphate <=> 5-Phospho-alpha-D-ribose 1-diphosphate. D-Ribose 1,5-bisphosphate + ATP <=> 5-Phospho-alpha-D-ribose 1-diphosphate + ADP (R06836, EC 2.7.4.23). Catalysed by ribose 1,5-bisphosphokinase: C2L64_21405.
- (S)-Lactate <=> Lactoyl-CoA. Lactoyl-CoA + Propanoate <=> (S)-Lactate + Propanoyl-CoA (R01449, EC 2.8.3.1). Catalysed by propionate CoA-transferase: C2L64_32430, C2L64_35310, C2L64_42380, C2L64_51600.
- Methylglyoxal <=> Pyruvate. Methylglyoxal + NAD+ + H2O <=> Pyruvate + NADH + H+ (R00203, EC 1.2.1.22). Catalysed by lactaldehyde dehydrogenase / glycolaldehyde dehydrogenase: C2L64_31155.
- Pyruvate <=> (R)-Lactate. (R)-Lactate + 2 Ferricytochrome c <=> Pyruvate + 2 Ferrocytochrome c + 2 H+ (R00197, EC 1.1.2.4). Catalysed by D-lactate dehydrogenase (cytochrome): C2L64_15065.
- Acetyl phosphate <=> Acetate. Acetyl phosphate + H2O <=> Acetate + Orthophosphate (R00317, EC 3.6.1.7). Catalysed by acylphosphatase: C2L64_18435, C2L64_51405.
- Pyruvate <=> Acetyl-CoA. Pyruvate + CoA + NAD+ <=> Acetyl-CoA + CO2 + NADH + H+ (R00209, EC 1.2.1.104). Catalysed by pyruvate dehydrogenase E1 component: aceE (C2L64_05855), C2L64_10980; dihydrolipoyl dehydrogenase: lpdA, C2L64_25155; pyruvate dehydrogenase E2 component (dihydrolipoyllysine-residue acetyltransferase): aceF (C2L64_05860), C2L64_21460.
- Pyruvate <=> (R)-Lactate. (R)-Lactate + NAD+ <=> Pyruvate + NADH + H+ (R00704, EC 1.1.1.28). Catalysed by D-lactate dehydrogenase: C2L64_14520.
- Pyruvate <=> L-Cysteine. L-Cysteine + H2O <=> Hydrogen sulfide + Pyruvate + Ammonia (R00782, EC 4.4.1.13). Catalysed by cysteine-S-conjugate beta-lyase: C2L64_08980, metC.
- L-Cystine <=> Thiocysteine. L-Cystine + H2O <=> Pyruvate + Ammonia + Thiocysteine (R02408, EC 4.4.1.13). Catalysed by cysteine-S-conjugate beta-lyase: C2L64_08980, metC.
- L-Cysteate <=> 3-Sulfopyruvate. L-Cysteate + 2-Oxoglutarate <=> 3-Sulfopyruvate + L-Glutamate (R02433, EC 2.6.1.1). Catalysed by aspartate aminotransferase: C2L64_20850, C2L64_40670.
- L-Cysteate <=> Pyruvate. L-Cysteate + H2O <=> Pyruvate + HSO3- + Ammonia (R07634, EC 4.4.1.25). Catalysed by L-cysteate sulfo-lyase: C2L64_41080.
- D-Alanine <=> D-Alanyl-D-alanine. ATP + 2 D-Alanine <=> ADP + Orthophosphate + D-Alanyl-D-alanine (R01150, EC 6.3.2.4). Catalysed by D-alanine-D-alanine ligase: C2L64_15900.
- Pyruvate <=> Mercaptopyruvate. Mercaptopyruvate + Thioredoxin <=> Hydrogen sulfide + Pyruvate + Thioredoxin disulfide (R03105, EC 2.8.1.2). Catalysed by thiosulfate/3-mercaptopyruvate sulfurtransferase: C2L64_31615.
- L-Cysteine <=> D-Cysteine (R00903, EC 5.1.1.10). Catalysed by amino-acid racemase: C2L64_05805.
- Pyruvate <=> Acetate. Pyruvate + Ubiquinone + H2O <=> Acetate + Ubiquinol + CO2 (R03145, EC 1.2.5.1). Catalysed by pyruvate dehydrogenase (quinone): C2L64_27575, C2L64_43660.
- 3-Sulfinylpyruvate <=> 3-Sulfino-L-alanine. 3-Sulfino-L-alanine + 2-Oxoglutarate <=> 3-Sulfinylpyruvate + L-Glutamate (R02619, EC 2.6.1.1). Catalysed by aspartate aminotransferase: C2L64_20850, C2L64_40670.
- L-Cysteine + [Enzyme]-cysteine <=> [Enzyme]-S-sulfanylcysteine. [Enzyme]-cysteine + L-Cysteine <=> [Enzyme]-S-sulfanylcysteine + L-Alanine (R07460, EC 2.8.1.7). Catalysed by cysteine desulfurase: C2L64_05925.
- Mercaptopyruvate <=> L-Cysteine. L-Cysteine + 2-Oxoglutarate <=> Mercaptopyruvate + Glutamate (R00896, EC 2.6.1.1). Catalysed by aspartate aminotransferase: C2L64_20850, C2L64_40670.
- Phosphoenolpyruvate <=> Pyruvate. Nucleoside triphosphate + Pyruvate <=> NDP + Phosphoenolpyruvate (R02320, EC 2.7.1.40). Catalysed by pyruvate kinase: pyk.
- Oxaloacetate <=> L-Aspartate. L-Aspartate + H2O + Oxygen <=> Oxaloacetate + Ammonia + Hydrogen peroxide (R00357, EC 1.4.3.16). Catalysed by L-aspartate oxidase: C2L64_03220.
- Glyoxylate <=> Glycolate. Glycolate + NAD+ <=> Glyoxylate + NADH + H+ (R00717, EC 1.1.1.29). Catalysed by glycerate dehydrogenase: C2L64_21725, C2L64_35785.
- 2-Oxoglutarate <=> Succinyl-CoA. 2-Oxoglutarate + CoA + NAD+ <=> Succinyl-CoA + CO2 + NADH + H+ (R08549, EC 1.2.1.105). Catalysed by 2-oxoglutarate dehydrogenase E1 component: sucA; dihydrolipoyl dehydrogenase: lpdA, C2L64_25155; 2-oxoglutarate dehydrogenase E2 component (dihydrolipoamide succinyltransferase): C2L64_10040.
- L-Glutamine <=> D-Glutamine (R00579, EC 5.1.1.10). Catalysed by amino-acid racemase: C2L64_05805.
- (3S)-Citramalyl-CoA <=> (S)-2-Methylmalate. Succinyl-CoA + (S)-2-Methylmalate <=> Succinate + (3S)-Citramalyl-CoA (R03154, EC 2.8.3.22). Catalysed by itaconate CoA-transferase: C2L64_38445, C2L64_40695.
- trans,trans-Farnesyl diphosphate <=> Squalene. 2 trans,trans-Farnesyl diphosphate + NADPH + H+ <=> Squalene + 2 Diphosphate + NADP+ (R06223, EC 2.5.1.21). Catalysed by farnesyl-diphosphate farnesyltransferase: C2L64_25725.
- Long-chain acyl-[acyl-carrier protein] <=> 5'-Methylthioadenosine. Acyl-[acyl-carrier protein] + S-Adenosyl-L-methionine <=> Acyl-carrier protein + 5'-Methylthioadenosine + N-Acyl-L-homoserine lactone (R08940, EC 2.3.1.184). Catalysed by acyl homoserine lactone synthase: C2L64_19680.
- Succinate semialdehyde <=> 2,4-Dihydroxyhept-2-enedioate. Succinate semialdehyde + Pyruvate <=> 2,4-Dihydroxyhept-2-enedioate (R01647, EC 4.1.2.52). Catalysed by 4-hydroxy-2-oxoheptanedioate aldolase: C2L64_25465.
- 4-Hydroxybutanoic acid <=> Succinate semialdehyde. 4-Hydroxybutanoic acid + NAD+ <=> Succinate semialdehyde + NADH + H+ (R01644, EC 1.1.1.61). Catalysed by 4-hydroxybutyrate dehydrogenase: C2L64_05070, C2L64_35875.
- 2-Methylpropanoyl-CoA <=> 2-Methylprop-2-enoyl-CoA. 2-Methylpropanoyl-CoA + Acceptor <=> 2-Methylprop-2-enoyl-CoA + Reduced acceptor (R02661, EC 1.3.8.1, 1.3.8.7). Catalysed by butyryl-CoA dehydrogenase: C2L64_01140; acyl-CoA dehydrogenase: C2L64_11340, C2L64_18745, C2L64_27865, C2L64_38450, C2L64_40690.
- 2-Methylprop-2-enoyl-CoA <=> (S)-3-Hydroxyisobutyryl-CoA. 2-Methylprop-2-enoyl-CoA + H2O <=> (S)-3-Hydroxyisobutyryl-CoA (R04224, EC 4.2.1.17). Catalysed by enoyl-CoA hydratase: C2L64_16025, C2L64_51885.
- (S)-3-Hydroxyisobutyrate <=> (S)-Methylmalonate semialdehyde. (S)-3-Hydroxyisobutyrate + NAD+ <=> (S)-Methylmalonate semialdehyde + NADH + H+ (R05066, EC 1.1.1.31). Catalysed by 3-hydroxyisobutyrate dehydrogenase: mmsB (C2L64_28070), C2L64_40180, C2L64_40200.
- (S)-Methylmalonate semialdehyde <=> Propanoyl-CoA. (S)-Methylmalonate semialdehyde + CoA + NAD+ <=> Propanoyl-CoA + CO2 + NADH + H+ (R00935, EC 1.2.1.27). Catalysed by malonate-semialdehyde dehydrogenase (acetylating) / methylmalonate-semialdehyde dehydrogenase: mmsA.
- (S)-Methylmalonate semialdehyde <=> Methylmalonate. (S)-Methylmalonate semialdehyde + NAD+ + H2O <=> Methylmalonate + NADH + H+ (R03869, EC 1.2.1.3). Catalysed by aldehyde dehydrogenase (NAD+): C2L64_06900, C2L64_10855, C2L64_12210, C2L64_22095, C2L64_27945, C2L64_28275, C2L64_28370, C2L64_29005, C2L64_36850, C2L64_36935, C2L64_40195.
- (S)-Methylmalonate semialdehyde <=> L-3-Aminoisobutanoate. L-Alanine + (S)-Methylmalonate semialdehyde <=> Pyruvate + L-3-Aminoisobutanoate (R04187, EC 2.6.1.18). Catalysed by beta-alanine--pyruvate transaminase: C2L64_19840.
- 2-Methylpropanoyl-CoA <=> [Dihydrolipoyllysine-residue (2-methylpropanoyl)transferase] S-(2-methylpropanoyl)dihydrolipoyllysine. 2-Methylpropanoyl-CoA + Enzyme N6-(dihydrolipoyl)lysine <=> CoA + [Dihydrolipoyllysine-residue (2-methylpropanoyl)transferase] S-(2-methylpropanoyl)dihydrolipoyllysine (R02662, EC 2.3.1.168). Catalysed by 2-oxoisovalerate dehydrogenase E2 component (dihydrolipoyl transacylase): C2L64_20330.
- D-Phenylalanine <=> Phenylpyruvate. D-Phenylalanine + H2O + Quinone <=> Phenylpyruvate + Ammonia + Hydroquinone (R01374, EC 1.4.5.1). Catalysed by D-amino-acid dehydrogenase: C2L64_04240, C2L64_16580, C2L64_28220, C2L64_29960, C2L64_33680, C2L64_46585.
- Phenylpyruvate <=> 2-Hydroxyphenylacetate. Phenylpyruvate + Oxygen <=> 2-Hydroxyphenylacetate + CO2 (R01372, EC 1.13.11.27). Catalysed by 4-hydroxyphenylpyruvate dioxygenase: hppD, C2L64_31300.
- 2-Phenylacetamide <=> Phenylacetic acid. 2-Phenylacetamide + H2O <=> Phenylacetic acid + Ammonia (R02540, EC 3.5.1.4). Catalysed by amidase: C2L64_00575, C2L64_07315, C2L64_08350, C2L64_25815, C2L64_27960, C2L64_35120, C2L64_41640, C2L64_41670.
- Phenylacetic acid <=> Phenylacetaldehyde. Phenylacetaldehyde + NAD+ + H2O <=> Phenylacetic acid + NADH + H+ (R02536, EC 1.2.1.39). Catalysed by phenylacetaldehyde dehydrogenase: C2L64_30160, C2L64_30740, C2L64_33705, C2L64_49160, C2L64_49740.
- Benzene-1,2,4-triol <=> 2-Maleylacetate. Benzene-1,2,4-triol + Oxygen <=> 2-Maleylacetate (R03891, EC 1.13.11.37). Catalysed by hydroxyquinol 1,2-dioxygenase: C2L64_24285, C2L64_28360, C2L64_40540, C2L64_49335.
- Benzene-1,2,4-triol <=> 3-Hydroxy-cis,cis-muconate. Benzene-1,2,4-triol + Oxygen <=> 3-Hydroxy-cis,cis-muconate (R04061, EC 1.13.11.37). Catalysed by hydroxyquinol 1,2-dioxygenase: C2L64_24285, C2L64_28360, C2L64_40540, C2L64_49335.
- 2,5-Dihydroxybenzoate <=> Maleylpyruvate. 2,5-Dihydroxybenzoate + Oxygen <=> Maleylpyruvate (R02656, EC 1.13.11.4). Catalysed by gentisate 1,2-dioxygenase: C2L64_30170, C2L64_49380.
- 3-Fumarylpyruvate <=> Fumarate + Pyruvate. 3-Fumarylpyruvate + H2O <=> Fumarate + Pyruvate (R01085, EC 3.7.1.20). Catalysed by fumarylpyruvate hydrolase: C2L64_01710.
- L-Phenylalanine <=> 2-Phenylacetamide. L-Phenylalanine + Oxygen <=> 2-Phenylacetamide + CO2 (R00698, EC 1.11.1.21). Catalysed by catalase-peroxidase: katG (C2L64_38735), katG (C2L64_44025), katG (C2L64_51290).
- L-Phenylalanine <=> L-Tyrosine. Tetrahydrobiopterin + L-Phenylalanine + Oxygen <=> Dihydrobiopterin + L-Tyrosine + H2O (R01795, EC 1.14.16.1). Catalysed by phenylalanine-4-hydroxylase: C2L64_18055.
- L-Tyrosine + 3,4-Dihydroxy-L-phenylalanine <=> Dopaquinone. 3,4-Dihydroxy-L-phenylalanine + L-Tyrosine + Oxygen <=> Dopaquinone + 3,4-Dihydroxy-L-phenylalanine + H2O (R02078, EC 1.14.18.1). Catalysed by tyrosinase: C2L64_14670.
- 4-Hydroxyphenylacetaldehyde <=> 4-Hydroxyphenylacetate. 4-Hydroxyphenylacetaldehyde + NAD+ + H2O <=> 4-Hydroxyphenylacetate + NADH + H+ (R02695, EC 1.2.1.39). Catalysed by phenylacetaldehyde dehydrogenase: C2L64_30160, C2L64_30740, C2L64_33705, C2L64_49160, C2L64_49740.
- 4-Hydroxyphenylacetate <=> 3,4-Dihydroxyphenylacetate. 4-Hydroxyphenylacetate + Oxygen + NADH + H+ <=> 3,4-Dihydroxyphenylacetate + NAD+ + H2O (R02698, EC 1.14.14.9). Catalysed by flavin reductase (NADH): hpaC.
- Mandelonitrile <=> Prunasin. Prunasin + H2O <=> Mandelonitrile + D-Glucose (R02558, EC 3.2.1.21). Catalysed by beta-glucosidase: C2L64_25605.
- Prunasin <=> Amygdalin. Prunasin + D-Glucose <=> Amygdalin + H2O (R02985, EC 3.2.1.21). Catalysed by beta-glucosidase: C2L64_25605.
- Quercetin <=> Isoquercitrin. Isoquercitrin + H2O <=> Quercetin + beta-D-Glucose (R13065, EC 3.2.1.21). Catalysed by beta-glucosidase: C2L64_25605.
- Feruloyl-CoA <=> 4-Hydroxy-3-methoxyphenyl-beta-hydroxypropanoyl-CoA. Feruloyl-CoA + H2O <=> 4-Hydroxy-3-methoxyphenyl-beta-hydroxypropanoyl-CoA (R05772, EC 4.1.2.61). Catalysed by feruloyl-CoA hydratase/lyase: C2L64_47315.
- 4-Hydroxy-3-methoxyphenyl-beta-hydroxypropanoyl-CoA <=> 4-Hydroxy-3-methoxy-benzaldehyde. 4-Hydroxy-3-methoxyphenyl-beta-hydroxypropanoyl-CoA <=> 4-Hydroxy-3-methoxy-benzaldehyde + Acetyl-CoA (R05773, EC 4.1.2.61). Catalysed by feruloyl-CoA hydratase/lyase: C2L64_47315.
- 4-Hydroxy-3-methoxy-benzaldehyde <=> Vanillate. 4-Hydroxy-3-methoxy-benzaldehyde + NAD+ + H2O <=> Vanillate + NADH + H+ (R05699, EC 1.2.1.67). Catalysed by vanillin dehydrogenase: C2L64_47320.
- Ferulate <=> Feruloyl-CoA. Ferulate + CoA + ATP <=> Feruloyl-CoA + Products of ATP breakdown (R05744, EC 6.2.1.34). Catalysed by trans-feruloyl-CoA synthase: C2L64_47325.
- 4-Coumaryl alcohol <=> p-Hydroxyphenyl lignin (R04007, EC 1.11.1.21). Catalysed by catalase-peroxidase: katG.
- Coniferyl alcohol <=> Guaiacyl lignin (R02596, EC 1.11.1.21). Catalysed by catalase-peroxidase: katG.
- Sinapyl alcohol <=> Syringyl lignin (R03919, EC 1.11.1.21). Catalysed by catalase-peroxidase: katG.
- cis-Aconitate <=> Itaconate. cis-Aconitate <=> Itaconate + CO2 (R02243, EC 4.1.1.6). Catalysed by aconitate decarboxylase: C2L64_29605.
- Itaconate <=> Itaconyl-CoA. ATP + Itaconate + CoA <=> ADP + Orthophosphate + Itaconyl-CoA (R02404, EC 6.2.1.5). Catalysed by succinyl-CoA synthetase alpha subunit: C2L64_02465, C2L64_28315; succinyl-CoA synthetase beta subunit: C2L64_02460, C2L64_28310.
- Itaconate <=> Itaconyl-CoA. Succinyl-CoA + Itaconate <=> Succinate + Itaconyl-CoA (R02407, EC 2.8.3.-). Catalysed by itaconate CoA-transferase: C2L64_38445, C2L64_40695.
- Glycerone phosphate <=> Methylglyoxal. Glycerone phosphate <=> Methylglyoxal + Orthophosphate (R01016, EC 4.2.3.3). Catalysed by methylglyoxal synthase: C2L64_11665.
- 2-Deoxy-5-keto-D-gluconic acid 6-phosphate <=> 2-Deoxy-5-keto-D-gluconic acid. 2-Deoxy-5-keto-D-gluconic acid + ATP <=> 2-Deoxy-5-keto-D-gluconic acid 6-phosphate + ADP (R05661, EC 2.7.1.92). Catalysed by 5-dehydro-2-deoxygluconokinase: iolC (C2L64_05115).
- D-Ribulose 5-phosphate <=> D-Ribulose. ATP + D-Ribulose <=> ADP + D-Ribulose 5-phosphate (R01526, EC 2.7.1.16). Catalysed by ribulokinase: C2L64_02780.
- D-Ribulose <=> Ribitol. Ribitol + NAD+ <=> D-Ribulose + NADH + H+ (R01895, EC 1.1.1.56). Catalysed by ribitol 2-dehydrogenase: C2L64_29880.
